Alanine and Aspartate Metabolism in Achromobacter xylosoxidans
Subsystem of Achromobacter xylosoxidans GCA_008631215.1 (cristalzucsd/Achromobacter_xylosoxidans), a genome-scale metabolic model of Achromobacter xylosoxidans. It holds 9 reactions and 8 genes.
The model file names no subsystems; reactions are grouped by the subsystem or pathway that their identifiers have in BiGG, VMH, KEGG or MetaCyc, so a group may be only a fragment of its pathway.

reaction | equation | compartment | EC | gene rule | PMID
ALAR: Alanine racemase | L-Alanine <=> D-Alanine | cytoplasm | 5.1.1.1 | G_KAA5920671__46__1 or G_KAA5925815__46__1 | -
DAAD: D-Amino acid dehydrogenase | H2O + D-Alanine + FAD => FADH2 + Ammonium + Pyruvate | cytoplasm | 1.4.99.1 | G_KAA5924819__46__1 | -
ALATA_L: L-alanine transaminase | 2-Oxoglutarate + L-Alanine <=> L-Glutamate + Pyruvate | cytoplasm | 2.6.1.2 | G_KAA5921198__46__1 | -
ASPTA: Aspartate transaminase | 2-Oxoglutarate + L-Aspartate <=> L-Glutamate + Oxaloacetate | cytoplasm | 2.6.1.1 | G_KAA5925686__46__1 or G_KAA5925686__46__1 | -
ASNNpp: L-asparaginase | H2O + L-Asparagine => Ammonium + L-Aspartate | periplasm | 3.5.1.38, 3.5.5.4, 3.5.1.1 | G_KAA5919722__46__1 | -
ASPT: L-aspartase | L-Aspartate => Ammonium + Fumarate | cytoplasm | 4.3.1.1 | G_KAA5921942__46__1 | -
ASNN: L-asparaginase | H2O + L-Asparagine => L-Aspartate + Ammonium | cytoplasm | 3.5.1.38, 3.5.5.4, 3.5.1.1 | G_KAA5919722__46__1 | -
ASNS2: Asparagine synthetase | L-Aspartate + Ammonium + ATP => H+ + Diphosphate + AMP + L-Asparagine | cytoplasm | 6.3.1.1, 6.3.5.4 | G_KAA5922953__46__1 | -
ASNS1: Asparagine synthase (glutamine-hydrolysing) | L-Aspartate + ATP + L-Glutamine + H2O => H+ + Diphosphate + L-Glutamate + AMP + L-Asparagine | cytoplasm | 6.3.5.4 | G_KAA5922953__46__1 | -

Genes: G_KAA5920671__46__1, G_KAA5925815__46__1, G_KAA5921198__46__1, G_KAA5925686__46__1, G_KAA5921942__46__1, G_KAA5919722__46__1, G_KAA5922953__46__1, G_KAA5924819__46__1